Cardiolipin Biosynthesis CL(22:6(4Z,7Z,10Z,13Z,16Z,19Z)/14:0/18:1(9Z)/18:4(6Z,9Z,12Z,15Z)) (SMP0308722)

Organism: Mus musculus
Category: Metabolite Pathway / Metabolic

Summary
Cardiolipin (CL) is an important component of the inner mitochondrial membrane where it constitutes about 20% of the total lipid composition. It is essential for the optimal function of numerous enzymes that are involved in mitochondrial energy metabolism (Wikipedia). Cardiolipin biosynthesis occurs mainly in the mitochondria, but there also exists an alternative synthesis route for CDP-diacylglycerol that takes place in the endoplasmic reticulum. This second route may supplement this pathway. All membrane-localized enzymes are coloured dark green in the image. First, dihydroxyacetone phosphate (or glycerone phosphate) from glycolysis is used by the cytosolic enzyme glycerol-3-phosphate dehydrogenase [NAD(+)] to synthesize sn-glycerol 3-phosphate. Second, the mitochondrial outer membrane enzyme glycerol-3-phosphate acyltransferase esterifies an acyl-group to the sn-1 position of sn-glycerol 3-phosphate to form 1-acyl-sn-glycerol 3-phosphate (lysophosphatidic acid or LPA). Third, the enzyme 1-acyl-sn-glycerol-3-phosphate acyltransferase converts LPA into phosphatidic acid (PA or 1,2-diacyl-sn-glycerol 3-phosphate) by esterifying an acyl-group to the sn-2 position of the glycerol backbone. PA is then transferred to the inner mitochondrial membrane to continue cardiolipin synthesis. Fourth, magnesium-dependent phosphatidate cytidylyltransferase catalyzes the conversion of PA into CDP-diacylglycerol. Fifth, CDP-diacylglycerol--glycerol-3-phosphate 3-phosphatidyltransferase synthesizes phosphatidylglycerophosphate (PGP). Sixth, phosphatidylglycerophosphatase and protein-tyrosine phosphatase dephosphorylates PGP to form phosphatidylglycerol (PG). Last, cardiolipin synthase catalyzes the synthesis of cardiolipin by transferring a phosphatidyl group from a second CDP-diacylglycerol to PG. It requires a divalent metal cation cofactor.

References
PMID 3027100, PMID 3755721, PMID 3015943, PMID 1721057, PMID 16682971, PMID 16141072